CoA synthesis in Paenibacillus graminis C4D1M
Subsystem of AGORA 1.03 Paenibacillus graminis C4D1M, a genome-scale metabolic model of Paenibacillus graminis C4D1M. It holds 11 reactions and 15 genes.

reaction | equation | compartment | EC | gene rule | PMID
acyl-carrier protein synthase | apoprotein + Coenzyme A → acyl carrier protein + proton + adenosine 3,5-bismonophosphate(4-) | cytosol | 2.7.8.7 | g.1267.peg.4005 | -
2 dehydropantoate formaldehyde lyase 3 methyl 2 oxobutanoate forming | 2-Dehydropantoate ⇌ 3-methyl-2-oxobutanoate + formaldehyde | cytosol | - | g.1267.peg.2586 | -
3-methyl-2-oxobutanoate hydroxymethyltransferase | 3-methyl-2-oxobutanoate + Water + 5,10-Methylenetetrahydrofolate → 2-Dehydropantoate + 5,6,7,8-Tetrahydrofolate | cytosol | 2.1.2.11 | g.1267.peg.360 or g.1267.peg.2586 | -
2 dehydropantoate 2 reductase | 2-Dehydropantoate + proton + Nicotinamide adenine dinucleotide phosphate - reduced ⇌ Nicotinamide adenine dinucleotide phosphate + (R)-Pantoate | cytosol | - | (g.1267.peg.176 or g.1267.peg.1248) or (g.1267.peg.3155 or g.1267.peg.3976 or g.1267.peg.1977 or g.1267.peg.2494) or (g.1267.peg.3155 or g.1267.peg.3976 or g.1267.peg.1977 or g.1267.peg.2494) | -
pantothenate synthase | beta-alanine + ATP + (R)-Pantoate → AMP + proton + (R)-Pantothenate + Diphosphate | cytosol | 6.3.2.1 | g.1267.peg.1861 | -
Pantothenate Kinase | ATP + (R)-Pantothenate → D-4-Phosphopantothenate + ADP + proton | cytosol | 2.7.1.33 | g.1267.peg.321 | -
Phosphopantothenate-Cysteine Ligase | D-4-Phosphopantothenate + ATP + L-cysteine → N-((R)-4-Phosphopantothenoyl)-L-cysteine + AMP + proton + Diphosphate | cytosol | 6.3.2, 6.3.2.5 | g.1267.peg.2356 | -
Phosphopantothenoylcysteine Decarboxylase | N-((R)-4-Phosphopantothenoyl)-L-cysteine + proton → carbon dioxide + Pantetheine 4-phosphate | cytosol | 4.1.1.36 | (g.1267.peg.2356 and g.1267.peg.2356) or g.1267.peg.220 | -
Phosphopantetheine Adenylyltransferase (Ec 2.7.7.3) | ATP + proton + Pantetheine 4-phosphate → Dephospho-CoA + Diphosphate | cytosol | - | g.1267.peg.872 | -
Dephospho Coenzyme A Kinase | ATP + Dephospho-CoA → ADP + Coenzyme A + proton | cytosol | 2.7.1.24 | g.1267.peg.4350 | -
(R)-4-Phosphopantothenate:L-Cysteine Ligase Ec:6.3.2.5 | D-4-Phosphopantothenate + CTP + L-cysteine → N-((R)-4-Phosphopantothenoyl)-L-cysteine + CMP + proton + Diphosphate | cytosol | - | g.1267.peg.2356 | -